# Vitamin B6 metabolism - Klebsiella pneumoniae 34618
KEGG pathway kpnu00750
Organism: Klebsiella pneumoniae 34618 (Prokaryotes > Bacteria > Enterobacteria > Klebsiella)
Genes are placed on KEGG's reference pathway by orthology. The organism may not use every step.
Class: Metabolism > Metabolism of cofactors and vitamins

Pyridoxal phosphate biosynthesis, erythrose-4P => pyridoxal-P (module M00124, complete in this genome)
1. D-Erythrose 4-phosphate <=> 4-Phospho-D-erythronate. D-Erythrose 4-phosphate + NAD+ + H2O <=> 4-Phospho-D-erythronate + NADH + H+ (R01825, EC 1.2.1.72). Catalysed by D-erythrose 4-phosphate dehydrogenase: gapA (LI86_04315).
2. 4-Phospho-D-erythronate <=> 2-Oxo-3-hydroxy-4-phosphobutanoate. 4-Phospho-D-erythronate + NAD+ <=> 2-Oxo-3-hydroxy-4-phosphobutanoate + NADH + H+ (R04210, EC 1.1.1.290). Catalysed by erythronate-4-phosphate dehydrogenase: LI86_07515.
3. 2-Oxo-3-hydroxy-4-phosphobutanoate <=> O-Phospho-4-hydroxy-L-threonine. O-Phospho-4-hydroxy-L-threonine + 2-Oxoglutarate <=> 2-Oxo-3-hydroxy-4-phosphobutanoate + L-Glutamate (R05085, EC 2.6.1.52). Catalysed by phosphoserine aminotransferase: LI86_17360.
4. O-Phospho-4-hydroxy-L-threonine => 2-Amino-3-oxo-4-phosphonooxybutyrate. O-Phospho-4-hydroxy-L-threonine + NAD+ <=> 2-Amino-3-oxo-4-phosphonooxybutyrate + NADH + H+ (R05681, EC 1.1.1.262). Catalysed by 4-hydroxythreonine-4-phosphate dehydrogenase: pdxA (LI86_22515).
5. 2-Amino-3-oxo-4-phosphonooxybutyrate => 3-Amino-2-oxopropyl phosphate. 2-Amino-3-oxo-4-phosphonooxybutyrate <=> 3-Amino-2-oxopropyl phosphate + CO2 (R07406, EC 1.1.1.262). Catalysed by 4-hydroxythreonine-4-phosphate dehydrogenase: pdxA.
6. 3-Amino-2-oxopropyl phosphate => Pyridoxine phosphate. 3-Amino-2-oxopropyl phosphate + 1-Deoxy-D-xylulose 5-phosphate <=> Pyridoxine phosphate + Orthophosphate + 2 H2O (R05838, EC 2.6.99.2). Catalysed by pyridoxine 5-phosphate synthase: LI86_06595.
7. Pyridoxine phosphate => Pyridoxal phosphate. Pyridoxine phosphate + Oxygen <=> Hydrogen peroxide + Pyridoxal phosphate (R00278, EC 1.4.3.5). Catalysed by pyridoxamine 5'-phosphate oxidase: LI86_11495.

Further reactions
  O-Phospho-4-hydroxy-L-threonine => 4-Hydroxy-L-threonine. O-Phospho-4-hydroxy-L-threonine + H2O <=> 4-Hydroxy-L-threonine + Orthophosphate (R05086, EC 4.2.3.1). Catalysed by threonine synthase: LI86_22755.
  Pyridoxine <=> Pyridoxal. Pyridoxine + NADP+ <=> Pyridoxal + NADPH + H+ (R01708, EC 1.1.1.65). Catalysed by pyridoxine 4-dehydrogenase: LI86_04755.
  Pyridoxal => Pyridoxal phosphate. ATP + Pyridoxal <=> ADP + Pyridoxal phosphate (R00174, EC 2.7.1.35). Catalysed by pyridoxine kinase: pdxK (LI86_07215), LI86_11505.
  Pyridoxal phosphate => Pyridoxal. Pyridoxal phosphate + H2O <=> Pyridoxal + Orthophosphate (R00173, EC 3.1.3.74). Catalysed by pyridoxal phosphatase: LI86_18205; sugar-phosphatase / pyridoxal phosphatase: LI86_25655.
  Pyridoxine <=> Pyridoxal. Pyridoxine + Oxygen <=> Pyridoxal + Hydrogen peroxide (R01711, EC 1.4.3.5). Catalysed by pyridoxamine 5'-phosphate oxidase: LI86_11495.
  Pyridoxine => Pyridoxine phosphate. ATP + Pyridoxine <=> ADP + Pyridoxine phosphate (R01909, EC 2.7.1.35). Catalysed by pyridoxine kinase: pdxK, LI86_11505.
  Pyridoxine phosphate => Pyridoxine. Pyridoxine + Orthophosphate <=> Pyridoxine phosphate + H2O (R01911, EC 3.1.3.74). Catalysed by sugar-phosphatase / pyridoxal phosphatase: LI86_25655.
  Pyridoxamine phosphate => Pyridoxal phosphate. Pyridoxamine phosphate + H2O + Oxygen <=> Pyridoxal phosphate + Ammonia + Hydrogen peroxide (R00277, EC 1.4.3.5). Catalysed by pyridoxamine 5'-phosphate oxidase: LI86_11495.
  Pyridoxamine <=> Pyridoxal. Pyridoxamine + H2O + Oxygen <=> Pyridoxal + Ammonia + Hydrogen peroxide (R01710, EC 1.4.3.5). Catalysed by pyridoxamine 5'-phosphate oxidase: LI86_11495.
  Pyridoxamine => Pyridoxamine phosphate. ATP + Pyridoxamine <=> ADP + Pyridoxamine phosphate (R02493, EC 2.7.1.35). Catalysed by pyridoxine kinase: pdxK, LI86_11505.

Compounds on the reference map, across all species
Pyridoxal phosphate; L-Glutamine; D-Ribose 5-phosphate; D-Glyceraldehyde 3-phosphate; Succinate semialdehyde; Pyridoxal; Glycolaldehyde; D-Erythrose 4-phosphate; Pyridoxine; Pyridoxamine; Pyridoxine phosphate; Pyridoxamine phosphate; 4-Pyridoxate; 4-Pyridoxolactone; 2-(Acetamidomethylene)succinate; 3-Hydroxy-2-methylpyridine-5-carboxylate; 4-Phospho-D-erythronate; 2-(Hydroxymethyl)-4-oxobutanoate; 3-Hydroxy-2-methylpyridine-4,5-dicarboxylate; 2-(Hydroxymethyl)-3-(acetamidomethylene)succinate; 3-Hydroxy-4-hydroxymethyl-2-methylpyridine-5-carboxylate; 2-Methyl-3-hydroxy-5-formylpyridine-4-carboxylate; Isopyridoxal; 5-Pyridoxolactone; 2-Oxo-3-hydroxy-4-phosphobutanoate; O-Phospho-4-hydroxy-L-threonine; 4-Hydroxy-L-threonine; 2-Amino-3-oxo-4-phosphonooxybutyrate; 3-Amino-2-oxopropyl phosphate

Modules complete in this genome
  Pyridoxal phosphate biosynthesis, erythrose-4P => pyridoxal-P (M00124)

Related pathways
  Glycolysis / Gluconeogenesis; Pentose phosphate pathway; Glyoxylate and dicarboxylate metabolism; Butanoate metabolism; Thiamine metabolism
